Taurine and hypotaurine metabolism in Roseburia inulinivorans (metagenomic species pangenome msp_0072)
Subsystem of Gut microbiome atlas model msp_0072, a genome-scale metabolic model of Roseburia inulinivorans (metagenomic species pangenome msp_0072). It holds 5 reactions.
The model file names no subsystems; reactions are grouped by the subsystem or pathway that their identifiers have in BiGG, VMH, KEGG or MetaCyc, so a group may be only a fragment of its pathway.

reaction | equation | compartment | EC | gene rule | PMID
Acetyl-CoA:orthophosphate acetyltransferase | Phosphate + Acetyl-CoA + H+ <-> CoA + Acetylphosphate | cytosol | 2.3.1.8 | - | -
ATP:acetate phosphotransferase | ADP + Acetylphosphate -> ATP + Acetate + H+ | cytosol | 2.7.2.1, 2.7.2.15 | - | -
rxn01758 | H2O + NAD + 3-Sulfinoalanine -> NADH + H+ + L-Cysteate | cytosol | - | - | -
3-Sulfoalanine carboxy-lyase | H+ + L-Cysteate -> CO2 + Taurine | cytosol | 4.1.1.15, 4.1.1.29 | - | -
3-Sulfino-L-alanine carboxy-lyase | H+ + 3-Sulfinoalanine -> CO2 + Hypotaurine | cytosol | 4.1.1.15, 4.1.1.29 | - | -